Cardiolipin Biosynthesis CL(18:2(9Z,12Z)/18:2(9Z,12Z)/18:2(9Z,12Z)/16:1(8Z)) (SMP0295523, PW301166)

Organism: Mus musculus
Category: Metabolite Pathway / Metabolic
Propagated by homology from PW219376

Summary:
Cardiolipin (CL) is an important component of the inner mitochondrial membrane where it constitutes about 20% of the total lipid composition. It is essential for the optimal function of numerous enzymes that are involved in mitochondrial energy metabolism (Wikipedia). Cardiolipin biosynthesis occurs mainly in the mitochondria, but there also exists an alternative synthesis route for CDP-diacylglycerol that takes place in the endoplasmic reticulum. This second route may supplement this pathway. All membrane-localized enzymes are coloured dark green in the image. First, dihydroxyacetone phosphate (or glycerone phosphate) from glycolysis is used by the cytosolic enzyme glycerol-3-phosphate dehydrogenase [NAD(+)] to synthesize sn-glycerol 3-phosphate. Second, the mitochondrial outer membrane enzyme glycerol-3-phosphate acyltransferase esterifies an acyl-group to the sn-1 position of sn-glycerol 3-phosphate to form 1-acyl-sn-glycerol 3-phosphate (lysophosphatidic acid or LPA). Third, the enzyme 1-acyl-sn-glycerol-3-phosphate acyltransferase converts LPA into phosphatidic acid (PA or 1,2-diacyl-sn-glycerol 3-phosphate) by esterifying an acyl-group to the sn-2 position of the glycerol backbone. PA is then transferred to the inner mitochondrial membrane to continue cardiolipin synthesis. Fourth, magnesium-dependent phosphatidate cytidylyltransferase catalyzes the conversion of PA into CDP-diacylglycerol. Fifth, CDP-diacylglycerol--glycerol-3-phosphate 3-phosphatidyltransferase synthesizes phosphatidylglycerophosphate (PGP). Sixth, phosphatidylglycerophosphatase and protein-tyrosine phosphatase dephosphorylates PGP to form phosphatidylglycerol (PG). Last, cardiolipin synthase catalyzes the synthesis of cardiolipin by transferring a phosphatidyl group from a second CDP-diacylglycerol to PG. It requires a divalent metal cation cofactor.

Proteins:
Glycerol-3-phosphate dehydrogenase [NAD(+)], cytoplasmic (Gpd1, P13707); Glycerol-3-phosphate dehydrogenase [NAD(+)], cytoplasmic (Gpd1, Q5DTS5); 1-Acyl-sn-glycerol-3-phosphate acyltransferase epsilon (Agpat5, Q9D1E8); 1-acyl-sn-glycerol-3-phosphate acyltransferase epsilon (Agpat5, Q8CGN6); Phosphatidate cytidylyltransferase 2 (Cds2, Q99L43); Phosphatidate cytidylyltransferase 2 (Cds2, Q6NSU1); CDP-diacylglycerol--glycerol-3-phosphate 3-phosphatidyltransferase, mitochondrial (Pgs1, Q8BHF7); CDP-diacylglycerol--glycerol-3-phosphate 3-phosphatidyltransferase, mitochondrial (Pgs1, Q8R4R7); Phosphatidylglycerophosphatase and protein-tyrosine phosphatase 1 (Ptpmt1, Q66GT5); Phosphatidylglycerophosphatase and protein-tyrosine phosphatase 1 (Ptpmt1, Q9D622); Glycerol-3-phosphate acyltransferase

Genes in the diagram:
Gpam

Metabolites:
CDP-DG(18:2(9Z,12Z)/18:2(9Z,12Z)); Coenzyme A; Cytidine monophosphate; Cytidine triphosphate; Dihydroxyacetone phosphate; Glycerol 3-phosphate; Hydrogen Ion; Linoleoyl-CoA; LysoPA(18:2(9Z,12Z)/0:0); NAD; NADH; PA(18:2(9Z,12Z)/18:2(9Z,12Z)); PG(16:0/16:0); PGP(18:2(9Z,12Z)/18:2(9Z,12Z)); Phosphate; Pyrophosphate; Water

Reactions among these elements:
1. Dihydroxyacetone phosphate + NADH => Glycerol 3-phosphate + NAD; catalysed by Glycerol-3-phosphate dehydrogenase [NAD(+)], cytoplasmic (Gpd1)
2. Linoleoyl-CoA + Glycerol 3-phosphate => Coenzyme A + LysoPA(18:2(9Z,12Z)/0:0); catalysed by Glycerol-3-phosphate acyltransferase (Gpam), glycerol-3-phosphate acyltransferase
3. LysoPA(18:2(9Z,12Z)/0:0) + Linoleoyl-CoA => PA(18:2(9Z,12Z)/18:2(9Z,12Z)) + Coenzyme A; catalysed by 1-Acyl-sn-glycerol-3-phosphate acyltransferase epsilon (Agpat5)
4. Cytidine triphosphate + PA(18:2(9Z,12Z)/18:2(9Z,12Z)) => Pyrophosphate + CDP-DG(18:2(9Z,12Z)/18:2(9Z,12Z)); catalysed by Phosphatidate cytidylyltransferase 2 (Cds2)
5. CDP-DG(18:2(9Z,12Z)/18:2(9Z,12Z)) + Glycerol 3-phosphate => PGP(18:2(9Z,12Z)/18:2(9Z,12Z)) + Cytidine monophosphate; catalysed by CDP-diacylglycerol--glycerol-3-phosphate 3-phosphatidyltransferase, mitochondrial (Pgs1)

References:
PMID 3027100, PMID 3755721, PMID 3015943, PMID 1721057, PMID 16682971, PMID 16141072